# Metabolic pathways - Bos mutus (wild yak) (part 10 of 15)
KEGG pathway bom01100
Organism: Bos mutus (wild yak) (Eukaryotes > Animals > Mammals > Artiodactyla)
Derived from the reference map by orthology, which does not show that the pathway is active here.

Further reactions:
  UMP <=> UTP. UTP + H2O <=> UMP + Diphosphate (R00662, EC 3.6.1.9, 3.6.1.-). Catalysed by ectonucleotide pyrophosphatase/phosphodiesterase family member 1/3: ENPP1, ENPP3; putative bifunctional nucleoside triphosphate pyrophosphatase / methyltransferase: ASMTL.
  UMP <=> Uridine. UMP + H2O <=> Uridine + Orthophosphate (R00963, EC 3.1.3.5). Catalysed by 5'-nucleotidase: NT5C2, NT5C1B, NT5C, NT5C1A, NT5DC4, NT5M; 5'-nucleotidase: NT5E.
  UMP <=> Uridine. UTP + Uridine <=> UDP + UMP (R00967). Catalysed by uridine kinase: UCKL1, UCK2, UCK1.
  UMP <=> Uridine. GTP + Uridine <=> GDP + UMP (R00968, EC 2.7.1.48). Catalysed by uridine kinase: UCKL1, UCK2, UCK1.
  UMP <=> Uridine. ITP + Uridine <=> IDP + UMP (R00970). Catalysed by uridine kinase: UCKL1, UCK2, UCK1.
  UMP <=> Uridine. dGTP + Uridine <=> dGDP + UMP (R01880). Catalysed by uridine kinase: UCKL1, UCK2, UCK1.
  UMP <=> Uridine. dTTP + Uridine <=> dTDP + UMP (R02097). Catalysed by uridine kinase: UCKL1, UCK2, UCK1.
  UMP <=> Uridine. dCTP + Uridine <=> dCDP + UMP (R02327). Catalysed by uridine kinase: UCKL1, UCK2, UCK1.
  UMP <=> Uridine. dUTP + Uridine <=> dUDP + UMP (R02332). Catalysed by uridine kinase: UCKL1, UCK2, UCK1.
  Riboflavin <=> FMN. FMN + H2O <=> Riboflavin + Orthophosphate (R00548, EC 3.1.3.2). Catalysed by tartrate-resistant acid phosphatase type 5: ACP5 (102286348); low molecular weight phosphotyrosine protein phosphatase: ACP1; lysosomal acid phosphatase: ACP2 (102273052).
  FAD <=> FMN. FAD + H2O <=> AMP + FMN (R00160, EC 3.6.1.9). Catalysed by ectonucleotide pyrophosphatase/phosphodiesterase family member 1/3: ENPP1, ENPP3.
  Thiamin diphosphate <=> Thiamin monophosphate. Thiamin diphosphate + H2O <=> Thiamin monophosphate + Orthophosphate (R00615, EC 3.6.1.15). Catalysed by nucleoside-triphosphatase: NTPCR.
  Thiamin diphosphate <=> Thiamin triphosphate. Thiamin triphosphate + H2O <=> Thiamin diphosphate + Orthophosphate (R00618, EC 3.6.1.28). Catalysed by thiamine-triphosphatase: THTPA (102275290).
  Thiamin diphosphate <=> Thiamin triphosphate. Thiamin diphosphate + ADP <=> Thiamin triphosphate + AMP (R11319, EC 2.7.4.3). Catalysed by adenylate kinase: AK4, AK2, 102279008, AK7, AK5, AK8, AK1.
  1-Phosphatidyl-D-myo-inositol <=> Inositol 1-phosphate. 1-Phosphatidyl-D-myo-inositol + H2O <=> Inositol 1-phosphate + 1,2-Diacyl-sn-glycerol (R03332, EC 3.1.4.11). Catalysed by phosphatidylinositol phospholipase C, gamma-1: PLCG1; phosphatidylinositol phospholipase C, delta: PLCD3, PLCD1, PLCD4; phosphatidylinositol phospholipase C, beta: PLCB4, PLCB1, PLCB3, PLCB2; phosphatidylinositol phospholipase C, gamma-2: PLCG2; phosphatidylinositol phospholipase C, epsilon: PLCE1; phosphatidylinositol phospholipase C, zeta: PLCZ1; phosphatidylinositol phospholipase C, eta: PLCH1, PLCH2.
  Inositol 1-phosphate <=> myo-Inositol. Inositol 1-phosphate + H2O <=> myo-Inositol + Orthophosphate (R01185, EC 3.1.3.25). Catalysed by myo-inositol-1(or 4)-monophosphatase: IMPA1, IMPA2.
  myo-Inositol + CDP-diacylglycerol <=> 1-Phosphatidyl-D-myo-inositol. CDP-diacylglycerol + myo-Inositol <=> CMP + 1-Phosphatidyl-D-myo-inositol (R01802, EC 2.7.8.11). Catalysed by CDP-diacylglycerol--inositol 3-phosphatidyltransferase: CDIPT (102286337).
  1-Phosphatidyl-D-myo-inositol <=> 1-Phosphatidyl-1D-myo-inositol 3-phosphate. ATP + 1-Phosphatidyl-D-myo-inositol <=> ADP + 1-Phosphatidyl-1D-myo-inositol 3-phosphate (R03362, EC 2.7.1.137, 2.7.1.154). Catalysed by phosphatidylinositol 3-kinase: PIK3C3 (102282920); phosphatidylinositol-4-phosphate 3-kinase: PIK3C2B (102268893), PIK3C2A (102274862), PIK3C2G (102275146).
  1-Phosphatidyl-D-myo-inositol <=> 1-Phosphatidyl-1D-myo-inositol 3-phosphate. 1-Phosphatidyl-1D-myo-inositol 3-phosphate + H2O <=> 1-Phosphatidyl-D-myo-inositol + Orthophosphate (R03363, EC 3.1.3.64, 3.1.3.67). Catalysed by myotubularin: MTM1 (102272810); phosphatidylinositol-3,4,5-trisphosphate 3-phosphatase and dual-specificity protein phosphatase PTEN: PTEN (102268478).
  1-Phosphatidyl-D-myo-inositol <=> 1-Phosphatidyl-1D-myo-inositol 4-phosphate. 1-Phosphatidyl-1D-myo-inositol 4-phosphate + H2O <=> 1-Phosphatidyl-D-myo-inositol + Orthophosphate (R11680, EC 3.1.3.-). Catalysed by phosphatidylinositol 4-phosphatase: SACM1L (102273502); phosphatidylinositol 4-phosphatase: INPP5F (102274685).
  1-Phosphatidyl-1D-myo-inositol 4-phosphate <=> 1-Phosphatidyl-D-myo-inositol 4,5-bisphosphate. 1-Phosphatidyl-D-myo-inositol 4,5-bisphosphate + H2O <=> 1-Phosphatidyl-1D-myo-inositol 4-phosphate + Orthophosphate (R04404, EC 3.1.3.36). Catalysed by inositol polyphosphate 5-phosphatase INPP5B/F: INPP5B (102274367), OCRL (102278951); inositol polyphosphate 5-phosphatase INPP5E: INPP5E (102275943); synaptojanin: SYNJ1 (102273891), SYNJ2 (102280878).
  1-Phosphatidyl-1D-myo-inositol 4-phosphate <=> 1-Phosphatidyl-1D-myo-inositol 3,4-bisphosphate. ATP + 1-Phosphatidyl-1D-myo-inositol 4-phosphate <=> ADP + 1-Phosphatidyl-1D-myo-inositol 3,4-bisphosphate (R05795, EC 2.7.1.154). Catalysed by phosphatidylinositol-4-phosphate 3-kinase: PIK3C2B, PIK3C2A, PIK3C2G.
  1-Phosphatidyl-1D-myo-inositol 3,4-bisphosphate <=> 1-Phosphatidyl-1D-myo-inositol 3-phosphate. 1-Phosphatidyl-1D-myo-inositol 3,4-bisphosphate + H2O <=> 1-Phosphatidyl-1D-myo-inositol 3-phosphate + Orthophosphate (R07299, EC 3.1.3.66). Catalysed by inositol polyphosphate-4-phosphatase: INPP4B, INPP4A.
  (GlcN)1 (Ino-P)1 <=> 6-(alpha-D-glucosaminyl)-1D-myo-inositol. G00144 + H2O <=> 6-(alpha-D-glucosaminyl)-1D-myo-inositol + Phosphatidate (R06623, EC 3.1.4.50). Catalysed by glycosylphosphatidylinositol phospholipase D: GPLD1 (102286788).
  (GlcN)1 (Ino(acyl)-P)1 (Man)3 (EtN)1 (P)1 <=> (GlcN)1 (Ino(acyl)-P)1 (Man)4 (EtN)1 (P)1. Dolichyl phosphate D-mannose + G00149 <=> Dolichyl phosphate + G00140 (R07129, EC 2.4.1.-). Catalysed by GPI mannosyltransferase 4: PIGZ (102284048).
  (GlcN)1 (Ino(acyl)-P)1 (Man)4 (EtN)1 (P)1 <=> (GlcN)1 (Ino(acyl)-P)1 (Man)4 (EtN)2 (P)2. Phosphatidylethanolamine + G00140 <=> 1,2-Diacyl-sn-glycerol + G00141 (R05923, EC 2.7.-.-). Catalysed by GPI ethanolamine phosphate transferase 2/3 subunit F: PIGF; GPI ethanolamine phosphate transferase 3 subunit O: PIGO.
  (GlcN)1 (Ino(acyl)-P)1 (Man)4 (EtN)2 (P)2 <=> (GlcN)1 (Ino(acyl)-P)1 (Man)4 (EtN)3 (P)3. Phosphatidylethanolamine + G00141 <=> 1,2-Diacyl-sn-glycerol + G00151 (R05924, EC 2.7.-.-). Catalysed by GPI ethanolamine phosphate transferase 2/3 subunit F: PIGF; ethanolamine phosphate transferase 2 subunit G: PIGG.
  Menaquinone <=> Menaquinol. Menaquinone + H+ + NADH <=> Menaquinol + NAD+ (R02964, EC 1.6.5.2). Catalysed by NAD(P)H dehydrogenase (quinone): NQO1 (102280865).
  2-Polyprenyl-6-methoxyphenol <=> 2-Polyprenyl-6-methoxy-1,4-benzoquinone. 2-Polyprenyl-6-methoxyphenol + Oxygen <=> 2-Polyprenyl-6-methoxy-1,4-benzoquinone + H2O (R08773, EC 1.14.13.-). Catalysed by 4-hydroxy-3-polyprenylbenzoate 5-hydroxylase / 2-methoxy-6-polyprenylphenol 4-hydroxylase: COQ6.
  2-Polyprenyl-6-methoxy-1,4-benzoquinone <=> 2-Polyprenyl-3-methyl-6-methoxy-1,4-benzoquinone. 2-Polyprenyl-6-methoxy-1,4-benzoquinone + S-Adenosyl-L-methionine <=> 2-Polyprenyl-3-methyl-6-methoxy-1,4-benzoquinone + S-Adenosyl-L-homocysteine (R08774). Catalysed by 2-methoxy-6-polyprenyl-1,4-benzoquinol methylase: COQ5.
  2-Polyprenyl-3-methyl-6-methoxy-1,4-benzoquinone <=> 2-Polyprenyl-3-methyl-5-hydroxy-6-methoxy-1,4-benzoquinone. 2-Polyprenyl-3-methyl-6-methoxy-1,4-benzoquinone + Reduced acceptor + Oxygen <=> 2-Polyprenyl-3-methyl-5-hydroxy-6-methoxy-1,4-benzoquinone + Acceptor + H2O (R08775, EC 1.14.13.-). Catalysed by 3-demethoxyubiquinol 3-hydroxylase: COQ7.
  L-Homocysteine <=> L-Methionine. S-Methyl-L-methionine + L-Homocysteine <=> 2 L-Methionine (R11063, EC 2.1.1.10). Catalysed by homocysteine S-methyltransferase: BHMT2 (102288253).
  UDP-glucose <=> D-Glucose 1-phosphate. UDP-glucose + H2O <=> UMP + D-Glucose 1-phosphate (R00287, EC 3.6.1.9). Catalysed by ectonucleotide pyrophosphatase/phosphodiesterase family member 1/3: ENPP1, ENPP3.
  Sucrose <=> D-Glucose + D-Fructose. Sucrose + H2O <=> D-Fructose + D-Glucose (R00801, EC 3.2.1.10, 3.2.1.20, 3.2.1.48). Catalysed by sucrase-isomaltase: SI; maltase-glucoamylase: MGAM, MGAM2; lysosomal alpha-glucosidase: GAA (102273281); neutral alpha-glucosidase C: GANC (102284346).
  D-Glucose 1-phosphate <=> alpha-D-Glucose 1,6-bisphosphate. 3-Phospho-D-glyceroyl phosphate + D-Glucose 1-phosphate <=> 3-Phospho-D-glycerate + alpha-D-Glucose 1,6-bisphosphate (R01660, EC 2.7.1.106). Catalysed by glucose-1,6-bisphosphate synthase: PGM2L1 (102281562).
  alpha,alpha-Trehalose <=> D-Glucose. alpha,alpha-Trehalose + H2O <=> 2 D-Glucose (R00010, EC 3.2.1.28). Catalysed by alpha,alpha-trehalase: TREH (102279746).
  Cellobiose <=> D-Glucose. Cellobiose + H2O <=> 2 D-Glucose (R00306, EC 3.2.1.21). Catalysed by beta-glucosidase: GBA3.
  Cellodextrin <=> Cellobiose. Cellodextrin + (n-2) H2O <=> (n-2) D-Glucose + Cellobiose (R02887, EC 3.2.1.21). Catalysed by beta-glucosidase: GBA3.
  beta-D-Glucoside <=> D-Glucose. beta-D-Glucoside + H2O <=> D-Glucose + ROH (R03527, EC 3.2.1.21). Catalysed by beta-glucosidase: GBA3.
  UDP-glucuronate <=> D-Glucuronate. UDP-glucuronate + H2O <=> UDP + D-Glucuronate (R08615, EC 2.4.1.17). Catalysed by glucuronosyltransferase: UGT1A1, 102269158, 102270291, UGT1A10, 102273603, UGT2B17, 102276699, UGT2A1, 102282379, 102282831, UGT2B4, 102283981, 102284258, 102285162.
  D-Glucuronolactone <=> D-Glucarate. D-Glucuronolactone + NAD+ + 2 H2O <=> D-Glucarate + NADH + H+ (R02957, EC 1.2.1.3). Catalysed by aldehyde dehydrogenase (NAD+): ALDH3A2, ALDH2, ALDH1B1; aldehyde dehydrogenase family 9 member A1: ALDH9A1; aldehyde dehydrogenase family 7 member A1: ALDH7A1.
  L-Arabitol <=> L-Arabinose. L-Arabitol + NAD+ <=> L-Arabinose + NADH + H+ (R01758, EC 1.1.1.21). Catalysed by aldehyde reductase: AKR1B1 (102283791), AKR1B10 (102284069), 102286471.
  L-Arabitol <=> L-Arabinose. L-Arabitol + NADP+ <=> L-Arabinose + NADPH + H+ (R01759, EC 1.1.1.21). Catalysed by aldehyde reductase: AKR1B1, AKR1B10, 102286471.
  (GlcNAc)3 (Man)3 (Asn)1 <=> (GlcNAc)3 (LFuc)1 (Man)3 (Asn)1. GDP-L-fucose + G00014 <=> GDP + G10770 (R09319, EC 2.4.1.68). Catalysed by glycoprotein 6-alpha-L-fucosyltransferase: FUT8.
  (Gal)1 (GlcNAc)3 (LFuc)1 (Man)3 (Asn)1 <=> (Gal)1 (GlcNAc)2 (LFuc)1 (Man)3 (Asn)1. G13057 + H2O <=> N-Acetyl-D-glucosamine + G13058 (R09323, EC 3.2.1.52). Catalysed by hexosaminidase: HEXD (102275757).
  Indole-3-acetaldehyde <=> Indole-3-acetate. Indole-3-acetaldehyde + NAD+ + H2O <=> Indole-3-acetate + NADH + H+ (R02678, EC 1.2.1.3). Catalysed by aldehyde dehydrogenase (NAD+): ALDH3A2, ALDH2, ALDH1B1; aldehyde dehydrogenase family 9 member A1: ALDH9A1; aldehyde dehydrogenase family 7 member A1: ALDH7A1.
  L-Tryptophan <=> Indolepyruvate. L-Tryptophan + H2O + Oxygen <=> Indolepyruvate + Ammonia + Hydrogen peroxide (R00677, EC 1.4.3.2). Catalysed by L-amino-acid oxidase: IL4I1, 102281829.
  3,4-Dihydroxyphenylacetaldehyde <=> 3,4-Dihydroxyphenylacetate. 3,4-Dihydroxyphenylacetaldehyde + NAD+ + H2O <=> 3,4-Dihydroxyphenylacetate + NADH + H+ (R03300, EC 1.2.1.5). Catalysed by aldehyde dehydrogenase (NAD(P)+): 102267436, ALDH3A1, 102273352.
  3,4-Dihydroxyphenylacetaldehyde <=> 3,4-Dihydroxyphenylacetate. 3,4-Dihydroxyphenylacetaldehyde + NADP+ + H2O <=> 3,4-Dihydroxyphenylacetate + NADPH + H+ (R03302, EC 1.2.1.5). Catalysed by aldehyde dehydrogenase (NAD(P)+): 102267436, ALDH3A1, 102273352.
  L-Formylkynurenine <=> Formylanthranilate. L-Formylkynurenine + H2O <=> Formylanthranilate + L-Alanine (R03936, EC 3.7.1.3). Catalysed by kynureninase: KYNU.
  Formylanthranilate <=> Anthranilate. Formylanthranilate + H2O <=> Formate + Anthranilate (R00988, EC 3.5.1.9). Catalysed by arylformamidase: AFMID.
  Anthranilate <=> L-Kynurenine. L-Kynurenine + H2O <=> Anthranilate + L-Alanine (R00987, EC 3.7.1.3). Catalysed by kynureninase: KYNU.
  L-Kynurenine <=> 4-(2-Aminophenyl)-2,4-dioxobutanoate. L-Kynurenine + 2-Oxoglutarate <=> 4-(2-Aminophenyl)-2,4-dioxobutanoate + L-Glutamate (R01956, EC 2.6.1.7). Catalysed by kynurenine---oxoglutarate transaminase / cysteine-S-conjugate beta-lyase / glutamine---phenylpyruvate transaminase: KYAT3, KYAT1, 102274974; kynurenine/2-aminoadipate aminotransferase: AADAT, 102270370.
  3-Hydroxyanthranilate <=> Cinnavalininate. 2 3-Hydroxyanthranilate + 4 Oxygen <=> Cinnavalininate + 2 Superoxide + 2 Hydrogen peroxide + 2 H+ (R02670, EC 1.11.1.6). Catalysed by catalase: CAT.
  Nicotinate D-ribonucleotide <=> Nicotinate. Nicotinate D-ribonucleotide + Diphosphate + ADP + Orthophosphate <=> Nicotinate + 5-Phospho-alpha-D-ribose 1-diphosphate + ATP + H2O + H+ (R01724, EC 6.3.4.21). Catalysed by nicotinate phosphoribosyltransferase: NAPRT (102286618).
  Nicotinamide <=> 1-Methylnicotinamide. S-Adenosyl-L-methionine + Nicotinamide + H+ <=> S-Adenosyl-L-homocysteine + 1-Methylnicotinamide (R01269, EC 2.1.1.1). Catalysed by nicotinamide N-methyltransferase: 102279908, 102280192.
  1-Methylnicotinamide <=> N1-Methyl-4-pyridone-5-carboxamide. 1-Methylnicotinamide + Oxygen + H2O <=> N1-Methyl-4-pyridone-5-carboxamide + Hydrogen peroxide + H+ (R04085, EC 1.2.3.1). Catalysed by aldehyde oxidase: AOX1, 102281032, 102283927.
  1-Methylnicotinamide <=> N1-Methyl-2-pyridone-5-carboxamide. 1-Methylnicotinamide + Oxygen + H2O <=> N1-Methyl-2-pyridone-5-carboxamide + Hydrogen peroxide + H+ (R08408, EC 1.2.3.1). Catalysed by aldehyde oxidase: AOX1, 102281032, 102283927.
  Nicotinate D-ribonucleotide <=> Deamino-NAD+. Deamino-NAD+ + H2O <=> AMP + Nicotinate D-ribonucleotide (R03004, EC 3.6.1.22, 3.6.1.9). Catalysed by ectonucleotide pyrophosphatase/phosphodiesterase family member 1/3: ENPP1, ENPP3; NAD+ diphosphatase: NUDT13 (102273586), NUDT12 (102274636).
  Nicotinate D-ribonucleotide <=> Nicotinate D-ribonucleoside. Nicotinate D-ribonucleotide + H2O <=> Nicotinate D-ribonucleoside + Orthophosphate (R03346, EC 3.1.3.5). Catalysed by 5'-nucleotidase: NT5C2, NT5C1B, NT5C, NT5C1A, NT5DC4, NT5M; 5'-nucleotidase: NT5E.
  Nicotinate D-ribonucleoside <=> Nicotinate. Nicotinate D-ribonucleoside + Orthophosphate <=> Nicotinate + alpha-D-Ribose 1-phosphate + H+ (R02295, EC 2.4.2.1). Catalysed by purine-nucleoside phosphorylase: PNP, 102270686.
  Nicotinate D-ribonucleotide <=> Nicotinate D-ribonucleoside. Nicotinate D-ribonucleotide + ADP <=> Nicotinate D-ribonucleoside + ATP (R03347, EC 2.7.1.173). Catalysed by nicotinamide/nicotinate riboside kinase: NMRK2 (102270590), NMRK1 (102281473).
  NAD+ <=> Nicotinamide. NAD+ + H2O <=> Nicotinamide + ADP-ribose (R00102, EC 3.2.2.6). Catalysed by ADP-ribosyl cyclase 1: CD38 (102273331); ADP-ribosyl cyclase 2: BST1 (102271683); NAD(+) hydrolase SARM1: SARM1 (102276791).
  NAD+ <=> NADP+. ATP + NAD+ <=> ADP + NADP+ (R00104, EC 2.7.1.23). Catalysed by NAD+ kinase: NADK2 (102269042), NADK (102271202).
  NAD+ <=> Nicotinamide. NAD+ + Histone N6-acetyl-L-lysine + H2O <=> Nicotinamide + Histone-L-lysine + O-Acetyl-ADP-ribose + H+ (R10633, EC 2.3.1.286). Catalysed by NAD-dependent protein deacetylase sirtuin 1: SIRT1 (102276604); NAD-dependent protein deacetylase sirtuin 2: SIRT2 (102284477); NAD-dependent protein deacetylase sirtuin 3: SIRT3 (102274743); NAD-dependent protein deacetylase/lipoamidase sirtuin 4: SIRT4 (102266352); NAD-dependent protein deacetylase sirtuin 5: SIRT5 (102280522); NAD-dependent protein deacetylase sirtuin 6: SIRT6 (102272282); NAD-dependent protein deacetylase sirtuin 7: SIRT7 (102287843).
  NAD+ <=> Nicotinamide. NAD+ + Protein N6-acetyl-L-lysine + H2O <=> Nicotinamide + Protein lysine + O-Acetyl-ADP-ribose + H+ (R10634, EC 2.3.1.286). Catalysed by NAD-dependent protein deacetylase sirtuin 1: SIRT1; NAD-dependent protein deacetylase sirtuin 2: SIRT2; NAD-dependent protein deacetylase sirtuin 3: SIRT3; NAD-dependent protein deacetylase/lipoamidase sirtuin 4: SIRT4; NAD-dependent protein deacetylase sirtuin 5: SIRT5; NAD-dependent protein deacetylase sirtuin 6: SIRT6; NAD-dependent protein deacetylase sirtuin 7: SIRT7.
  NAD+ <=> NADP+. NADPH + NAD+ + H+ <=> NADP+ + NADH + H+ (R13176, EC 7.1.1.1). Catalysed by proton-translocating NAD(P)+ transhydrogenase: NNT (102272277).
  dGDP <=> dGTP. dGTP + Pyruvate <=> dGDP + Phosphoenolpyruvate (R01858, EC 2.7.1.40). Catalysed by pyruvate kinase: PKM; pyruvate kinase isozymes R/L: PKLR.
  dGDP <=> dGMP. ATP + dGMP <=> ADP + dGDP (R02090, EC 2.7.4.8). Catalysed by guanylate kinase: GUK1.
  dCDP <=> dCMP. ATP + dCMP <=> ADP + dCDP (R01665, EC 2.7.4.14). Catalysed by UMP-CMP kinase: CMPK1; UMP-CMP kinase 2, mitochondrial: CMPK2.
  dCDP <=> dCMP. dCDP + H2O <=> dCMP + Orthophosphate (R01667, EC 3.6.1.12). Catalysed by dCTP diphosphatase: DCTPP1.
  Links Enzyme N6-(lipoyl)lysine + 4-Methyl-2-oxopentanoate and [Dihydrolipoyllysine-residue (2-methylpropanoyl)transferase] S-(3-methylbutanoyl)dihydrolipoyllysine. 4-Methyl-2-oxopentanoate + Enzyme N6-(lipoyl)lysine <=> [Dihydrolipoyllysine-residue (2-methylpropanoyl)transferase] S-(3-methylbutanoyl)dihydrolipoyllysine + CO2 (R01702, EC 1.2.4.4). Catalysed by 2-oxoisovalerate dehydrogenase E1 component subunit alpha: BCKDHA; 2-oxoisovalerate dehydrogenase E1 component subunit beta: BCKDHB.
  L-Arginine <=> N(omega)-Hydroxyarginine. L-Arginine + Oxygen + NADPH + H+ <=> N(omega)-Hydroxyarginine + NADP+ + H2O (R00558, EC 1.14.13.39). Catalysed by nitric-oxide synthase, brain: NOS1 (102280537); nitric-oxide synthase, inducible: NOS2 (102265893); nitric-oxide synthase, endothelial: NOS3 (102267556).
  N(omega)-Hydroxyarginine <=> Nitric oxide. NADPH + 2 N(omega)-Hydroxyarginine + 2 Oxygen + H+ <=> NADP+ + 2 Nitric oxide + 2 L-Citrulline + 2 H2O (R00111, EC 1.14.13.39). Catalysed by nitric-oxide synthase, brain: NOS1; nitric-oxide synthase, inducible: NOS2; nitric-oxide synthase, endothelial: NOS3.
  4-Guanidinobutanoate <=> 4-Aminobutanoate. L-Arginine + 4-Aminobutanoate <=> L-Ornithine + 4-Guanidinobutanoate (R01989, EC 2.1.4.1). Catalysed by glycine amidinotransferase: GATM.
  4-Aminobutanoate <=> Homocarnosine. ATP + L-Histidine + 4-Aminobutanoate <=> ADP + Orthophosphate + Homocarnosine (R01991, EC 6.3.2.11). Catalysed by carnosine synthase: CARNS1.
  4-Aminobutanoate <=> Homocarnosine. Homocarnosine + H2O <=> 4-Aminobutanoate + L-Histidine (R01992, EC 3.4.13.18, 3.4.13.20). Catalysed by beta-Ala-His dipeptidase: CNDP1; cytosolic nonspecific dipeptidase: CNDP2.
  4-Guanidinobutanoate <=> 4-Aminobutanoate. 4-Guanidinobutanoate + H2O <=> 4-Aminobutanoate + Urea (R01990, EC 3.5.3.7). Catalysed by taurocyamine/4-guanidinobutanoate/3-guanidinopropanoate hydrolase: AGMAT (102279516).
  D-Arginine <=> 5-Guanidino-2-oxopentanoate. D-Arginine + H2O + Oxygen <=> 5-Guanidino-2-oxopentanoate + Ammonia + Hydrogen peroxide (R02923, EC 1.4.3.3). Catalysed by D-amino-acid oxidase: DAO.
  L-Citrulline <=> L-Arginine. 2 L-Arginine + 4 Oxygen + 3 NADPH + 3 H+ <=> 2 Nitric oxide + 2 L-Citrulline + 3 NADP+ + 4 H2O (R00557, EC 1.14.13.39). Catalysed by nitric-oxide synthase, brain: NOS1; nitric-oxide synthase, inducible: NOS2; nitric-oxide synthase, endothelial: NOS3.
  Pyridoxal phosphate <=> Pyridoxamine phosphate. Pyridoxamine phosphate + H2O + Oxygen <=> Pyridoxal phosphate + Ammonia + Hydrogen peroxide (R00277, EC 1.4.3.5). Catalysed by pyridoxamine 5'-phosphate oxidase: PNPO.
  Pyridoxamine phosphate <=> Pyridoxamine. ATP + Pyridoxamine <=> ADP + Pyridoxamine phosphate (R02493, EC 2.7.1.35). Catalysed by pyridoxine kinase: PDXK.
  Pyridoxamine phosphate <=> Pyridoxamine. Pyridoxamine + Orthophosphate <=> Pyridoxamine phosphate + H2O (R02494, EC 3.1.3.74). Catalysed by pyridoxal phosphatase: PDXP; pyridoxal phosphate phosphatase PHOSPHO2: PHOSPHO2.
  D-Gluconic acid <=> D-Glucono-1,5-lactone. D-Glucono-1,5-lactone + H2O <=> D-Gluconic acid (R01519, EC 3.1.1.17). Catalysed by gluconolactonase: RGN.
  D-Gluconic acid <=> 6-Phospho-D-gluconate. ATP + D-Gluconic acid <=> ADP + 6-Phospho-D-gluconate (R01737, EC 2.7.1.12). Catalysed by gluconokinase: IDNK (102284441).
  Tryptamine <=> Indole-3-acetaldehyde. Tryptamine + H2O + Oxygen <=> Indole-3-acetaldehyde + Ammonia + Hydrogen peroxide (R02173, EC 1.4.3.22, 1.4.3.4). Catalysed by monoamine oxidase: MAOA, MAOB; diamine oxidase: AOC1 (102275498).
  Tryptamine <=> N-Methyltryptamine. S-Adenosyl-L-methionine + Tryptamine <=> S-Adenosyl-L-homocysteine + N-Methyltryptamine (R02174, EC 2.1.1.49). Catalysed by methyltransferase: INMT (102270640).
  Pregnenolone <=> 3beta-Hydroxypregn-5-en-20-one sulfate. Pregnenolone + Sulfate <=> 3beta-Hydroxypregn-5-en-20-one sulfate + H2O (R08942, EC 3.1.6.2). Catalysed by steryl-sulfatase: STS.
  Pregnenolone <=> 3beta-Hydroxypregn-5-en-20-one sulfate. Pregnenolone + 3'-Phosphoadenylyl sulfate <=> 3beta-Hydroxypregn-5-en-20-one sulfate + Adenosine 3',5'-bisphosphate (R08978, EC 2.8.2.2). Catalysed by alcohol sulfotransferase: SULT2B1.
  17alpha-Hydroxyprogesterone <=> Androstenedione. 17alpha-Hydroxyprogesterone + [Reduced NADPH---hemoprotein reductase] + Oxygen <=> Androstenedione + Acetate + [Oxidized NADPH---hemoprotein reductase] + H2O (R08518, EC 1.14.14.32). Catalysed by steroid 17alpha-monooxygenase / 17alpha-hydroxyprogesterone deacetylase: CYP17A1, 102270532.
  Androstenedione <=> 11beta-Hydroxyandrost-4-ene-3,17-dione. 2 Reduced adrenal ferredoxin + Androstenedione + Oxygen + 2 H+ <=> 11beta-Hydroxyandrost-4-ene-3,17-dione + 2 Oxidized adrenal ferredoxin + H2O (R02725, EC 1.14.15.4). Catalysed by steroid 11beta-monooxygenase: 102272939, 102280195.
  11beta-Hydroxyandrost-4-ene-3,17-dione <=> Adrenosterone. 11beta-Hydroxyandrost-4-ene-3,17-dione + NADP+ <=> Adrenosterone + NADPH + H+ (R04758, EC 1.1.1.146). Catalysed by corticosteroid 11-beta-dehydrogenase isozyme 1: HSD11B1L, HSD11B1.
  Androstenedione <=> 5alpha-Androstane-3,17-dione. 5alpha-Androstane-3,17-dione + NADP+ <=> Androstenedione + NADPH + H+ (R10242, EC 1.3.1.22). Catalysed by 3-oxo-5-alpha-steroid 4-dehydrogenase 1: SRD5A1; 3-oxo-5-alpha-steroid 4-dehydrogenase 2: SRD5A2; 3-oxo-5-alpha-steroid 4-dehydrogenase 3 / polyprenol reductase: SRD5A3.
  5alpha-Androstane-3,17-dione <=> Dihydrotestosterone. 5alpha-Androstane-3,17-dione + NADPH + H+ <=> Dihydrotestosterone + NADP+ (R13220, EC 1.1.1.51, 1.1.1.64). Catalysed by aldo-keto reductase family 1 member C3: 102267155, 102269337, 102271453, 102271733, 102272308, 102272594, 102272882, 102273443, 102283454, 102284205; testosterone 17beta-dehydrogenase (NADP+): HSD17B3.
  5alpha-Androstane-3,17-dione <=> Dihydrotestosterone. 5alpha-Androstane-3,17-dione + NADH + H+ <=> Dihydrotestosterone + NAD+ (R13221, EC 1.1.1.51). Catalysed by aldo-keto reductase family 1 member C3: 102267155, 102269337, 102271453, 102271733, 102272308, 102272594, 102272882, 102273443, 102283454, 102284205.
  Androsterone <=> 5alpha-Androstane-3,17-dione. Androsterone + NAD+ <=> 5alpha-Androstane-3,17-dione + NADH + H+ (R02476, EC 1.1.1.239, 1.1.1.-). Catalysed by 17beta-estradiol 17-dehydrogenase / all-trans-retinol dehydrogenase (NAD+) / 3alpha(17beta)-hydroxysteroid dehydrogenase (NAD+): HSD17B6; 11-cis-retinol dehydrogenase / 3alpha-hydroxysteroid dehydrogenase: RDH5; retinol dehydrogenase / 3alpha-hydroxysteroid dehydrogenase: DHRS9.
  Androsterone <=> Androsterone glucuronide. Androsterone + UDP-glucuronate <=> Androsterone glucuronide + UDP (R02478, EC 2.4.1.17). Catalysed by glucuronosyltransferase: UGT1A1, 102269158, 102270291, UGT1A10, 102273603, UGT2B17, 102276699, UGT2A1, 102282379, 102282831, UGT2B4, 102283981, 102284258, 102285162.
  Progesterone <=> 5beta-Pregnane-3,20-dione. 5beta-Pregnane-3,20-dione + Acceptor <=> Progesterone + Reduced acceptor (R02215, EC 1.3.99.6). Catalysed by 3-oxo-5-beta-steroid 4-dehydrogenase: AKR1D1.
  Progesterone <=> 11beta-Hydroxyprogesterone. Progesterone + 2 Reduced ferredoxin + Oxygen + 2 H+ <=> 11beta-Hydroxyprogesterone + 2 Oxidized ferredoxin + H2O (R02218, EC 1.14.15.4). Catalysed by steroid 11beta-monooxygenase: 102272939, 102280195.
  11beta-Hydroxyprogesterone <=> Corticosterone. 11beta-Hydroxyprogesterone + [Reduced NADPH---hemoprotein reductase] + Oxygen <=> Corticosterone + [Oxidized NADPH---hemoprotein reductase] + H2O (R03849, EC 1.14.14.16). Catalysed by steroid 21-monooxygenase: 102267885.
  Progesterone <=> 5beta-Pregnane-3,20-dione. Progesterone + NADPH + H+ <=> 5beta-Pregnane-3,20-dione + NADP+ (R02219, EC 1.3.1.3). Catalysed by 3-oxo-5-beta-steroid 4-dehydrogenase: AKR1D1.
  Dehydroepiandrosterone <=> Dehydroepiandrosterone sulfate. Dehydroepiandrosterone sulfate + H2O <=> Dehydroepiandrosterone + Sulfate (R03404, EC 3.1.6.2). Catalysed by steryl-sulfatase: STS.
  Dehydroepiandrosterone <=> Dehydroepiandrosterone sulfate. 3'-Phosphoadenylyl sulfate + Dehydroepiandrosterone <=> Adenosine 3',5'-bisphosphate + Dehydroepiandrosterone sulfate (R03405, EC 2.8.2.2). Catalysed by alcohol sulfotransferase: SULT2B1.
  Estrone <=> Estrone 3-sulfate. 3'-Phosphoadenylyl sulfate + Estrone <=> Adenosine 3',5'-bisphosphate + Estrone 3-sulfate (R02350, EC 2.8.2.4). Catalysed by estrone sulfotransferase: SULT1E1 (102280512).
  Estrone <=> Estradiol-17beta. Estradiol-17beta + NAD+ <=> Estrone + NADH + H+ (R02352, EC 1.1.1.51, 1.1.1.62). Catalysed by 17beta-estradiol 17-dehydrogenase: HSD17B1 (102281071); aldo-keto reductase family 1 member C3: 102267155, 102269337, 102271453, 102271733, 102272308, 102272594, 102272882, 102273443, 102283454, 102284205; 17beta-estradiol 17-dehydrogenase / very-long-chain 3-oxoacyl-CoA reductase: HSD17B12 (102274407), 102278627; 17beta-estradiol 17-dehydrogenase / 3alpha(17beta)-hydroxysteroid dehydrogenase (NAD+): HSD17B2; 17beta-estradiol 17-dehydrogenase / all-trans-retinol dehydrogenase (NAD+) / 3alpha(17beta)-hydroxysteroid dehydrogenase (NAD+): HSD17B6; 17beta-estradiol 17-dehydrogenase / 3alpha(17beta)-hydroxysteroid dehydrogenase (NAD+) / 3-oxoacyl-[acyl-carrier protein] reductase alpha subunit: HSD17B8; 17beta-estradiol 17-dehydrogenase / 3beta-hydroxysteroid 3-dehydrogenase: HSD17B7.
  Estradiol-17beta <=> 19-Oxotestosterone. 19-Oxotestosterone + Oxygen + [Reduced NADPH---hemoprotein reductase] <=> Estradiol-17beta + Formate + [Oxidized NADPH---hemoprotein reductase] + H2O (R03087, EC 1.14.14.14). Catalysed by aromatase: 102277416.
  19-Oxotestosterone <=> 19-Hydroxytestosterone. 19-Hydroxytestosterone + [Reduced NADPH---hemoprotein reductase] + Oxygen <=> 19-Oxotestosterone + [Oxidized NADPH---hemoprotein reductase] + 2 H2O (R04761, EC 1.14.14.14). Catalysed by aromatase: 102277416.
  19-Hydroxytestosterone <=> Testosterone. Testosterone + [Reduced NADPH---hemoprotein reductase] + Oxygen <=> 19-Hydroxytestosterone + [Oxidized NADPH---hemoprotein reductase] + H2O (R02501, EC 1.14.14.14). Catalysed by aromatase: 102277416.
  Testosterone <=> Androstenediol. Testosterone + H+ + NADH <=> Androstenediol + NAD+ (R02499, EC 1.1.1.145, 5.3.3.1). Catalysed by 3beta-hydroxy-Delta5-steroid dehydrogenase / steroid Delta-isomerase: 102274088.
  Androstenediol <=> Dehydroepiandrosterone. Androstenediol + NAD+ <=> Dehydroepiandrosterone + NADH + H+ (R03406, EC 1.1.1.51). Catalysed by aldo-keto reductase family 1 member C3: 102267155, 102269337, 102271453, 102271733, 102272308, 102272594, 102272882, 102273443, 102283454, 102284205.
